Pathway: Pentose phosphate pathway - Borreliella afzelii HLJ01
KEGG pathway bafh00030
Organism: Borreliella afzelii HLJ01 (Prokaryotes > Bacteria > Spirochaetota > Borreliella)
Derived from the reference map by orthology, which does not show that the pathway is active here.
Class: Metabolism > Carbohydrate metabolism

The pentose phosphate pathway is a process of glucose turnover that produces NADPH as reducing equivalents and pentoses as essential parts of nucleotides. There are two different phases in the pathway. One is irreversible oxidative phase in which glucose-6P is converted to ribulose-5P by oxidative decarboxylation, and NADPH is generated. The other is reversible non-oxidative phase in which phosphorylated sugars are interconverted to generate xylulose-5P, ribulose-5P, and ribose-5P. Phosphoribosyl pyrophosphate (PRPP) formed from ribose-5P is an activated compound used in the biosynthesis of histidine and purine/pyrimidine nucleotides. This pathway map also shows the Entner-Doudoroff pathway where 6-P-gluconate is dehydrated and then cleaved into pyruvate and glyceraldehyde-3P.

Pentose phosphate pathway, oxidative phase, glucose-6P => ribulose-5P (module M00006, complete in this genome):
1. beta-D-Glucose 6-phosphate => D-Glucono-1,5-lactone 6-phosphate. beta-D-Glucose 6-phosphate + NADP+ <=> D-Glucono-1,5-lactone 6-phosphate + NADPH + H+ (R02736, EC 1.1.1.363, 1.1.1.49). Catalysed by glucose-6-phosphate 1-dehydrogenase: zwf (BafHLJ01_0703). Alternatively: beta-D-Glucose 6-phosphate + NAD+ <=> D-Glucono-1,5-lactone 6-phosphate + NADH + H+ (R10907, EC 1.1.1.363). Catalysed by glucose-6-phosphate 1-dehydrogenase: zwf.
2. D-Glucono-1,5-lactone 6-phosphate => 6-Phospho-D-gluconate. D-Glucono-1,5-lactone 6-phosphate + H2O <=> 6-Phospho-D-gluconate (R02035, EC 3.1.1.31). Catalysed by 6-phosphogluconolactonase: pgl (BafHLJ01_0241).
3. 6-Phospho-D-gluconate => D-Ribulose 5-phosphate. 6-Phospho-D-gluconate + NADP+ <=> D-Ribulose 5-phosphate + CO2 + NADPH + H+ (R01528, EC 1.1.1.44). Catalysed by 6-phosphogluconate dehydrogenase: gnd (BafHLJ01_0613). Alternatively: 6-Phospho-D-gluconate + NAD+ <=> D-Ribulose 5-phosphate + CO2 + NADH + H+ (R10221, EC 1.1.1.343). Catalysed by 6-phosphogluconate dehydrogenase: gnd.

Pentose phosphate pathway (Pentose phosphate cycle) (module M00004, partly present):
1. beta-D-Glucose 6-phosphate => D-Glucono-1,5-lactone 6-phosphate. Reaction R02736 (zwf), as in step 1 of module M00006. Alternatively: Reaction R10907 (zwf), as in step 1 of module M00006.
2. D-Glucono-1,5-lactone 6-phosphate => 6-Phospho-D-gluconate. Reaction R02035 (pgl), as in step 2 of module M00006.
3. 6-Phospho-D-gluconate => D-Ribulose 5-phosphate. Reaction R01528 (gnd), as in step 3 of module M00006. Alternatively: Reaction R10221 (gnd), as in step 3 of module M00006.
4. D-Ribulose 5-phosphate <=> D-Xylulose 5-phosphate. Reaction R01529. No gene is listed for this step.
5. From the product of step 3: D-Ribulose 5-phosphate <=> D-Ribose 5-phosphate. D-Ribose 5-phosphate <=> D-Ribulose 5-phosphate (R01056, EC 5.3.1.6). Catalysed by ribose 5-phosphate isomerase A: rpi (BafHLJ01_0725).
6. D-Ribose 5-phosphate + D-Xylulose 5-phosphate <=> Sedoheptulose 7-phosphate + D-Glyceraldehyde 3-phosphate. Reaction R01641. No gene is listed for this step.
7. Sedoheptulose 7-phosphate + D-Glyceraldehyde 3-phosphate <=> D-Erythrose 4-phosphate + D-Fructose 6-phosphate. Reaction R08575. No gene is listed for this step.
8. D-Erythrose 4-phosphate + D-Xylulose 5-phosphate <=> D-Fructose 6-phosphate + D-Glyceraldehyde 3-phosphate. Reaction R01067. No gene is listed for this step.
9. D-Fructose 6-phosphate <=> alpha-D-Glucose 6-phosphate. alpha-D-Glucose 6-phosphate <=> D-Fructose 6-phosphate (R13199, EC 5.3.1.9). Catalysed by glucose-6-phosphate isomerase: pgi (BafHLJ01_0801).
10. alpha-D-Glucose 6-phosphate <=> beta-D-Glucose 6-phosphate (R02739, EC 5.3.1.9). Catalysed by glucose-6-phosphate isomerase: pgi.

Formaldehyde assimilation, ribulose monophosphate pathway (module M00345, partly present):
1. D-Ribulose 5-phosphate + Formaldehyde <=> D-arabino-Hex-3-ulose 6-phosphate. Reaction R05338. No gene is listed for this step.
2. D-arabino-Hex-3-ulose 6-phosphate <=> D-Fructose 6-phosphate. Reaction R05339. No gene is listed for this step.
3. D-Fructose 6-phosphate => D-Fructose 1,6-bisphosphate. ATP + D-Fructose 6-phosphate <=> ADP + D-Fructose 1,6-bisphosphate (R00756, EC 2.7.1.11). Catalysed by 6-phosphofructokinase 1: pfk (BafHLJ01_0798).
4. D-Fructose 1,6-bisphosphate <=> D-Glyceraldehyde 3-phosphate. D-Fructose 1,6-bisphosphate <=> Glycerone phosphate + D-Glyceraldehyde 3-phosphate (R01068, EC 4.1.2.13). Catalysed by fructose-bisphosphate aldolase, class II: fba (BafHLJ01_0487).

Further reactions:
D-Ribose 5-phosphate <=> 5-Phospho-alpha-D-ribose 1-diphosphate. ATP + D-Ribose 5-phosphate <=> AMP + 5-Phospho-alpha-D-ribose 1-diphosphate (R01049, EC 2.7.6.1). Catalysed by ribose-phosphate pyrophosphokinase: prs (BafHLJ01_0592).
D-Fructose 6-phosphate <=> D-Fructose 1,6-bisphosphate. Diphosphate + D-Fructose 6-phosphate <=> Orthophosphate + D-Fructose 1,6-bisphosphate (R00764, EC 2.7.1.90). Catalysed by diphosphate-dependent phosphofructokinase: pfpB (BafHLJ01_0022).
alpha-D-Glucose 6-phosphate <=> beta-D-Fructose 6-phosphate (R02740, EC 5.3.1.9). Catalysed by glucose-6-phosphate isomerase: pgi.

Modules complete in this genome:
PRPP biosynthesis, ribose-5P => PRPP (M00005)
Pentose phosphate pathway, oxidative phase, glucose-6P => ribulose-5P (M00006)
